AGORA2 Streptococcus sp GMD5S: Fatty acid synthesis
Organism: Streptococcus sp GMD5S
77 reactions and 5 genes.

reaction | equation | compartment | EC | gene rule | PMID
3OAS100: 3-oxoacyl-[acyl-carrier-protein] synthase (n-C10:0) | H+ + Malonyl-[acyl-carrier protein] + Octanoyl-ACP (n-C8:0ACP) -> 3-Oxodecanoyl-[acyl-carrier protein] + acyl carrier protein + CO2 | cytosol | 2.3.1.41 | (GMD5S_RS0207350 or GMD5S_RS0200095 or GMD5S_RS0207355) and GMD5S_RS0200120 | -
3OAR100: 3-oxoacyl-[acyl-carrier-protein] reductase (n-C10:0) | 3-Oxodecanoyl-[acyl-carrier protein] + H+ + NADPH <-> (R)-3-Hydroxydecanoyl-[acyl-carrier protein] + NADP+ | cytosol | 1.1.1.100 | GMD5S_RS0200100 | -
3OAS10M11: 10-methyl-undecanoyl-ACPmalonyl-[acyl-carrier-protein] C-acyltransferase (decarboxylating) | 10-methyl-undecanoyl-ACP + H+ + Malonyl-[acyl-carrier protein] -> 12-methyl-3-oxo-tridecanoyl-ACP + acyl carrier protein + CO2 | cytosol | 2.3.1.41 | (GMD5S_RS0200095 or GMD5S_RS0207355 or GMD5S_RS0207350) and GMD5S_RS0200120 | -
3OAR12M13: 12-methyl-3-oxo-tridecanoyl-ACPNADP+ oxidoreductase | 12-methyl-3-oxo-tridecanoyl-ACP + H+ + NADPH <-> 12-methyl-3-hydroxy-tridecanoyl-ACP + NADP+ | cytosol | 1.1.1.100 | GMD5S_RS0200100 | -
3OAS120: 3-oxoacyl-[acyl-carrier-protein] synthase (n-C12:0) | Decanoyl-ACP (n-C10:0ACP) + H+ + Malonyl-[acyl-carrier protein] -> 3-Oxododecanoyl-[acyl-carrier protein] + acyl carrier protein + CO2 | cytosol | 2.3.1.41 | GMD5S_RS0200120 and (GMD5S_RS0207355 or GMD5S_RS0200095 or GMD5S_RS0207350) | -
3OAR120: 3-oxoacyl-[acyl-carrier-protein] reductase (n-C12:0) | 3-Oxododecanoyl-[acyl-carrier protein] + H+ + NADPH <-> (R)-3-Hydroxydodecanoyl-[acyl-carrier protein] + NADP+ | cytosol | 1.1.1.100 | GMD5S_RS0200100 | -
3OAS12M13: 12-methyl-tridecanoyl-ACPmalonyl-[acyl-carrier-protein] C-acyltransferase (decarboxylating) | 12-methyl-tridecanoyl-ACP + H+ + Malonyl-[acyl-carrier protein] -> 14-methyl-3-oxo-pentadecanoyl-ACP + acyl carrier protein + CO2 | cytosol | 2.3.1.41 | GMD5S_RS0200120 and (GMD5S_RS0207350 or GMD5S_RS0207355 or GMD5S_RS0200095) | -
3OAR14M15: 14-methyl-3-oxo-pentadecanoyl-ACPNADP+ oxidoreductase | 14-methyl-3-oxo-pentadecanoyl-ACP + H+ + NADPH <-> 14-methyl-3-hydroxy-pentadecanoyl-ACP + NADP+ | cytosol | 1.1.1.100 | GMD5S_RS0200100 | -
3OAS140: 3-oxoacyl-[acyl-carrier-protein] synthase (n-C14:0) | Dodecanoyl-ACP (n-C12:0ACP) + H+ + Malonyl-[acyl-carrier protein] -> 3-Oxotetradecanoyl-[acyl-carrier protein] + acyl carrier protein + CO2 | cytosol | 2.3.1.41 | (GMD5S_RS0207350 or GMD5S_RS0200095 or GMD5S_RS0207355) and GMD5S_RS0200120 | -
3OAR140: 3-oxoacyl-[acyl-carrier-protein] reductase (n-C14:0) | 3-Oxotetradecanoyl-[acyl-carrier protein] + H+ + NADPH <-> (R)-3-Hydroxytetradecanoyl-[acyl-carrier protein] + NADP+ | cytosol | 1.1.1.100 | GMD5S_RS0200100 | -
3OAS160: 3-oxoacyl-[acyl-carrier-protein] synthase (n-C16:0) | H+ + Malonyl-[acyl-carrier protein] + Myristoyl-ACP (n-C14:0ACP) -> 3-Oxohexadecanoyl-[acyl-carrier protein] + acyl carrier protein + CO2 | cytosol | 2.3.1.41 | GMD5S_RS0200120 and (GMD5S_RS0207355 or GMD5S_RS0200095 or GMD5S_RS0207350) | -
3OAR160: 3-oxoacyl-[acyl-carrier-protein] reductase (n-C16:0) | 3-Oxohexadecanoyl-[acyl-carrier protein] + H+ + NADPH <-> R-3-hydroxypalmitoyl-[acyl-carrier protein] + NADP+ | cytosol | 1.1.1.100 | GMD5S_RS0200100 | -
3OAS180: 3-oxoacyl-[acyl-carrier-protein] synthase (n-C18:0) | H+ + Malonyl-[acyl-carrier protein] + Palmitoyl-ACP (n-C16:0ACP) -> 3-Oxooctadecanoyl-[acyl-carrier protein] + acyl carrier protein + CO2 | cytosol | 2.3.1.41 | (GMD5S_RS0207350 or GMD5S_RS0200095 or GMD5S_RS0207355) and GMD5S_RS0200120 | -
3OAR180: 3-oxoacyl-[acyl-carrier-protein] reductase (n-C18:0) | 3-Oxooctadecanoyl-[acyl-carrier protein] + H+ + NADPH <-> (R)-3-Hydroxyoctadecanoyl-[acyl-carrier protein] + NADP+ | cytosol | 1.1.1.100 | GMD5S_RS0200100 | -
3OAS2M3: 2-methylpropionyl-ACPmalonyl-[acyl-carrier-protein] C-acyltransferase (decarboxylating) | 2-methylpropionyl-ACP,isobutyryl-ACP + H+ + Malonyl-[acyl-carrier protein] -> 4-methyl-3-oxo-pentanoyl-ACP + acyl carrier protein + CO2 | cytosol | 2.3.1.41 | GMD5S_RS0200120 and (GMD5S_RS0207350 or GMD5S_RS0200095 or GMD5S_RS0207355) | -
3OAR4M5: 4-methyl-3-oxo-pentanoyl-ACPNADP+ oxidoreductase | 4-methyl-3-oxo-pentanoyl-ACP + H+ + NADPH <-> 4-methyl-3-hydroxy-pentanoyl-ACP + NADP+ | cytosol | 1.1.1.100 | GMD5S_RS0200100 | -
3OAS3M4: 3-methylbutanoyl-ACPmalonyl-[acyl-carrier-protein] C-acyltransferase (decarboxylating) | 3-methylbutanoyl-ACP,isovaleryl-ACP + H+ + Malonyl-[acyl-carrier protein] -> 5-methyl-3-oxo-hexanoyl-ACP + acyl carrier protein + CO2 | cytosol | 2.3.1.41 | (GMD5S_RS0207350 or GMD5S_RS0207355 or GMD5S_RS0200095) and GMD5S_RS0200120 | -
3OAR5M6: 5-methyl-3-oxo-hexanoyl-ACPNADP+ oxidoreductase | 5-methyl-3-oxo-hexanoyl-ACP + H+ + NADPH <-> 5-methyl-3-hydroxy-hexanoyl-ACP + NADP+ | cytosol | 1.1.1.100 | GMD5S_RS0200100 | -
3HAD5M6: 5-methyl-3-hydroxy-hexanoyl-ACP hydro-lyase | 5-methyl-3-hydroxy-hexanoyl-ACP -> 5-methyl-trans-hex-2-enoyl-ACP + H2O | cytosol | 4.2.1.59 | - | -
EAR5M6: 5mthex2eACP[c][e]:nad[c]P+ oxidoreductase (A-specific) | 5-methyl-trans-hex-2-enoyl-ACP + H+ + NADPH -> 5-methyl-hexanoyl-ACP + NADP+ | cytosol | 1.3.1.10 | - | -
3OAS5M6: 5-methyl-hexanoyl-ACPmalonyl-[acyl-carrier-protein] C-acyltransferase (decarboxylating) | 5-methyl-hexanoyl-ACP + H+ + Malonyl-[acyl-carrier protein] -> 7-methyl-3-oxo-octanoyl-ACP + acyl carrier protein + CO2 | cytosol | 2.3.1.41 | (GMD5S_RS0207350 or GMD5S_RS0200095 or GMD5S_RS0207355) and GMD5S_RS0200120 | -
3OAR7M8: 7-methyl-3-oxo-octanoyl-ACPNADP+ oxidoreductase | 7-methyl-3-oxo-octanoyl-ACP + H+ + NADPH <-> 7-methyl-3-hydroxy-octanoyl-ACP + NADP+ | cytosol | 1.1.1.100 | GMD5S_RS0200100 | -
3HAD7M8: 7-methyl-3-hydroxy-octanoyl-ACP hydro-lyase | 7-methyl-3-hydroxy-octanoyl-ACP -> 7-methyl-trans-oct-2-enoyl-ACP + H2O | cytosol | 4.2.1.59 | - | -
EAR7M8: 7mtoct2eACP[c][e]:nad[c]P+ oxidoreductase (A-specific) | 7-methyl-trans-oct-2-enoyl-ACP + H+ + NADPH -> 7-methyl-octanoyl-ACP + NADP+ | cytosol | 1.3.1.10 | - | -
3OAS7M8: 7-methyl-octanoyl-ACPmalonyl-[acyl-carrier-protein] C-acyltransferase (decarboxylating) | 7-methyl-octanoyl-ACP + H+ + Malonyl-[acyl-carrier protein] -> 9-methyl-3-oxo-decanoyl-ACP + acyl carrier protein + CO2 | cytosol | 2.3.1.41 | (GMD5S_RS0207350 or GMD5S_RS0207355 or GMD5S_RS0200095) and GMD5S_RS0200120 | -
3OAR9M10: 9-methyl-3-oxo-decanoyl-ACPNADP+ oxidoreductase | 9-methyl-3-oxo-decanoyl-ACP + H+ + NADPH <-> 9-methyl-3-hydroxy-decanoyl-ACP + NADP+ | cytosol | 1.1.1.100 | GMD5S_RS0200100 | -
3HAD9M10: 9-methyl-3-hydroxy-decanoyl-ACP hydro-lyase | 9-methyl-3-hydroxy-decanoyl-ACP -> 9-methyl-trans-dec-2-enoyl-ACP + H2O | cytosol | 4.2.1.59 | - | -
EAR9M10: 9mtdec2eACP[c][e]:nad[c]P+ oxidoreductase (A-specific | 9-methyl-trans-dec-2-enoyl-ACP + H+ + NADPH -> 9-methyl-decanoyl-ACP + NADP+ | cytosol | 1.3.1.10 | - | -
3OAS9M10: 9-methyl-decanoyl-ACPmalonyl-[acyl-carrier-protein] C-acyltransferase (decarboxylating) | 9-methyl-decanoyl-ACP + H+ + Malonyl-[acyl-carrier protein] -> 11-methyl-3-oxo-dodecanoyl-ACP + acyl carrier protein + CO2 | cytosol | 2.3.1.41 | GMD5S_RS0200120 and (GMD5S_RS0207355 or GMD5S_RS0200095 or GMD5S_RS0207350) | -
3OAR11M12: 11-methyl-3-oxo-dodecanoyl-ACPNADP+ oxidoreductase | 11-methyl-3-oxo-dodecanoyl-ACP + H+ + NADPH <-> 11-methyl-3-hydroxy-dodecanoyl-ACP + NADP+ | cytosol | 1.1.1.100 | GMD5S_RS0200100 | -
3HAD11M12: 11-methyl-3-hydroxy-dodecanoyl-ACP hydro-lyase | 11-methyl-3-hydroxy-dodecanoyl-ACP -> 11-methyl-trans-dodec-2-enoyl-ACP + H2O | cytosol | 4.2.1.59 | - | -
EAR11M12: 11mtddec2eACP[c][e]:nad[c]P+ oxidoreductase (A-specific) | 11-methyl-trans-dodec-2-enoyl-ACP + H+ + NADPH -> 11-methyl-dodecanoyl-ACP + NADP+ | cytosol | 1.3.1.10 | - | -
3OAS11M12: 11-methyl-dodecanoyl-ACPmalonyl-[acyl-carrier-protein] C-acyltransferase (decarboxylating) | 11-methyl-dodecanoyl-ACP + H+ + Malonyl-[acyl-carrier protein] -> 13-methyl-3-oxo-tetra-decanoyl-ACP + acyl carrier protein + CO2 | cytosol | 2.3.1.41 | GMD5S_RS0200120 and (GMD5S_RS0200095 or GMD5S_RS0207355 or GMD5S_RS0207350) | -
3OAR13M14: 13-methyl-3-oxo-tetra-decanoyl-ACPNADP+ oxidoreductase | 13-methyl-3-oxo-tetra-decanoyl-ACP + H+ + NADPH <-> 13-methyl-3-hydroxy-tetra-decanoyl-ACP + NADP+ | cytosol | 1.1.1.100 | GMD5S_RS0200100 | -
3HAD13M14: 13-methyl-3-hydroxy-tetra-decanoyl-ACP hydro-lyase | 13-methyl-3-hydroxy-tetra-decanoyl-ACP -> 13-methyl-trans-tetra-dec-2-enoyl-ACP + H2O | cytosol | 4.2.1.59 | - | -
EAR13M14: 13mtmrs2eACP[c][e]:nad[c]P+ oxidoreductase (A-specific) | 13-methyl-trans-tetra-dec-2-enoyl-ACP + H+ + NADPH -> 13-methyl-tetra-decanoyl-ACP + NADP+ | cytosol | 1.3.1.10 | - | -
3OAS13M14: 13-methyl-tetra-decanoyl-ACPmalonyl-[acyl-carrier-protein] C-acyltransferase (decarboxylating) | 13-methyl-tetra-decanoyl-ACP + H+ + Malonyl-[acyl-carrier protein] -> 15-methyl-3-oxo-hexa-decanoyl-ACP + acyl carrier protein + CO2 | cytosol | 2.3.1.41 | (GMD5S_RS0207355 or GMD5S_RS0200095 or GMD5S_RS0207350) and GMD5S_RS0200120 | -
3OAR15M16: 15-methyl-3-oxo-hexa-decanoyl-ACPNADP+ oxidoreductase | 15-methyl-3-oxo-hexa-decanoyl-ACP + H+ + NADPH <-> 15-methyl-3-hydroxy-hexa-decanoyl-ACP + NADP+ | cytosol | 1.1.1.100 | GMD5S_RS0200100 | -
3HAD15M16: 15-methyl-3-hydroxy-hexa-decanoyl-ACP hydro-lyase | 15-methyl-3-hydroxy-hexa-decanoyl-ACP -> 15-methyl-trans-hexa-dec-2-enoyl-ACP + H2O | cytosol | 4.2.1.59 | - | -
EAR15M16: 15mtpalm2eACP[c][e]:nad[c]P+ oxidoreductase (A-specific) | 15-methyl-trans-hexa-dec-2-enoyl-ACP + H+ + NADPH -> 15-methyl-hexa-decanoyl-ACP + NADP+ | cytosol | 1.3.1.10 | - | -
3OAS4M3O6: 4-methyl-3-oxo-hexanoyl-ACPmalonyl-[acyl-carrier-protein] C-acyltransferase (decarboxylating) | 2-methylbutanoyl-ACP,2-methylbutyryl-ACP + H+ + Malonyl-[acyl-carrier protein] -> 4-methyl-3-oxo-hexanoyl-ACP + acyl carrier protein + CO2 | cytosol | 2.3.1.41 | (GMD5S_RS0207350 or GMD5S_RS0207355 or GMD5S_RS0200095) and GMD5S_RS0200120 | -
3OAR4M6: 4-methyl-3-oxo-hexanoyl-ACPNADP+ oxidoreductase | 4-methyl-3-oxo-hexanoyl-ACP + H+ + NADPH <-> 4-methyl-3-hydroxy-hexanoyl-ACP + NADP+ | cytosol | 1.1.1.100 | GMD5S_RS0200100 | -
3HAD4M6: 4-methyl-3-hydroxy-hexanoyl-ACP hydro-lyase | 4-methyl-3-hydroxy-hexanoyl-ACP -> 4-methyl-trans-hex-2-enoyl-ACP + H2O | cytosol | 4.2.1.59 | - | -
EAR4M6: 4mthex2eACP[c][e]:nad[c]P+ oxidoreductase (A-specific) | 4-methyl-trans-hex-2-enoyl-ACP + H+ + NADPH -> 4-methyl-hexanoyl-ACP + NADP+ | cytosol | 1.3.1.10 | - | -
3OAS4M6: 4-methyl-hexanoyl-ACPmalonyl-[acyl-carrier-protein] C-acyltransferase (decarboxylating) | 4-methyl-hexanoyl-ACP + H+ + Malonyl-[acyl-carrier protein] -> 6-methyl-3-oxo-octanoyl-ACP + acyl carrier protein + CO2 | cytosol | 2.3.1.41 | GMD5S_RS0200120 and (GMD5S_RS0207350 or GMD5S_RS0200095 or GMD5S_RS0207355) | -
3OAR6M8: 6-methyl-3-oxo-octanoyl-ACPNADP+ oxidoreductase | 6-methyl-3-oxo-octanoyl-ACP + H+ + NADPH <-> 6-methyl-3-hydroxy-octanoyl-ACP + NADP+ | cytosol | 1.1.1.100 | GMD5S_RS0200100 | -
3HAD6M8: 6-methyl-3-hydroxy-octanoyl-ACP hydro-lyase | 6-methyl-3-hydroxy-octanoyl-ACP -> 6-methyl-trans-oct-2-enoyl-ACP + H2O | cytosol | 4.2.1.59 | - | -
EAR6M8: 6mtoct2eACP[c][e]:nad[c]P+ oxidoreductase (A-specific) | 6-methyl-trans-oct-2-enoyl-ACP + H+ + NADPH -> 6-methyl-octanoyl-ACP + NADP+ | cytosol | 1.3.1.10 | - | -
3OAS6M8: 6-methyl-octanoyl-ACPmalonyl-[acyl-carrier-protein] C-acyltransferase (decarboxylating) | 6-methyl-octanoyl-ACP + H+ + Malonyl-[acyl-carrier protein] -> 8-methyl-3-oxo-decanoyl-ACP + acyl carrier protein + CO2 | cytosol | 2.3.1.41 | GMD5S_RS0200120 and (GMD5S_RS0207350 or GMD5S_RS0207355 or GMD5S_RS0200095) | -
3OAR8M10: 8-methyl-3-oxo-decanoyl-ACPNADP+ oxidoreductase | 8-methyl-3-oxo-decanoyl-ACP + H+ + NADPH <-> 8-methyl-3-hydroxy-decanoyl-ACP + NADP+ | cytosol | 1.1.1.100 | GMD5S_RS0200100 | -
3HAD8M10: 8-methyl-3-hydroxy-decanoyl-ACP hydro-lyase | 8-methyl-3-hydroxy-decanoyl-ACP -> 8-methyl-trans-dec-2-enoyl-ACP + H2O | cytosol | 4.2.1.59 | - | -
EAR8M10: 8mtdec2eACP[c][e]:nad[c]P+ oxidoreductase (A-specific) | 8-methyl-trans-dec-2-enoyl-ACP + H+ + NADPH -> 8-methyl-decanoyl-ACP + NADP+ | cytosol | 1.3.1.10 | - | -
3OAS8M10: 8-methyl-decanoyl-ACPmalonyl-[acyl-carrier-protein] C-acyltransferase (decarboxylating) | 8-methyl-decanoyl-ACP + H+ + Malonyl-[acyl-carrier protein] -> 10-methyl-3-oxo-dodecanoyl-ACP + acyl carrier protein + CO2 | cytosol | 2.3.1.41 | (GMD5S_RS0207350 or GMD5S_RS0200095 or GMD5S_RS0207355) and GMD5S_RS0200120 | -
3OAR10M12: 10-methyl-3-oxo-dodecanoyl-ACPNADP+ oxidoreductase | 10-methyl-3-oxo-dodecanoyl-ACP + H+ + NADPH <-> 10-methyl-3-hydroxy-dodecanoyl-ACP + NADP+ | cytosol | 1.1.1.100 | GMD5S_RS0200100 | -
3HAD10M12: 10-methyl-3-hydroxy-dodecanoyl-ACP hydro-lyase | 10-methyl-3-hydroxy-dodecanoyl-ACP -> 10-methyl-trans-dodec-2-enoyl-ACP + H2O | cytosol | 4.2.1.59 | - | -
EAR10M12: 10mtddec2eACP[c][e]:nad[c]P+ oxidoreductase (A-specific) | 10-methyl-trans-dodec-2-enoyl-ACP + H+ + NADPH -> 10-methyl-dodecanoyl-ACP + NADP+ | cytosol | 1.3.1.10 | - | -
3OAS10M12: 10-methyl-dodecanoyl-ACPmalonyl-[acyl-carrier-protein] C-acyltransferase (decarboxylating) | 10-methyl-dodecanoyl-ACP + H+ + Malonyl-[acyl-carrier protein] -> 12-methyl-3-oxo-tetra-decanoyl-ACP + acyl carrier protein + CO2 | cytosol | 2.3.1.41 | GMD5S_RS0200120 and (GMD5S_RS0207350 or GMD5S_RS0207355 or GMD5S_RS0200095) | -
3OAR12M14: 12-methyl-3-oxo-tetra-decanoyl-ACPNADP+ oxidoreductase | 12-methyl-3-oxo-tetra-decanoyl-ACP + H+ + NADPH <-> 12-methyl-3-hydroxy-tetra-decanoyl-ACP + NADP+ | cytosol | 1.1.1.100 | GMD5S_RS0200100 | -
3HAD12M14: 12-methyl-3-hydroxy-tetra-decanoyl-ACP hydro-lyase | 12-methyl-3-hydroxy-tetra-decanoyl-ACP -> 12-methyl-trans-tetra-dec-2-enoyl-ACP + H2O | cytosol | 4.2.1.59 | - | -
EAR12M14: 12mtmrs2eACP[c][e]:nad[c]P+ oxidoreductase (A-specific) | 12-methyl-trans-tetra-dec-2-enoyl-ACP + H+ + NADPH -> 12-methyl-tetra-decanoyl-ACP + NADP+ | cytosol | 1.3.1.10 | - | -
3OAS12M14: 12-methyl-tetra-decanoyl-ACPmalonyl-[acyl-carrier-protein] C-acyltransferase (decarboxylating) | 12-methyl-tetra-decanoyl-ACP + H+ + Malonyl-[acyl-carrier protein] -> 14-methyl-3-oxo-hexa-decanoyl-ACP + acyl carrier protein + CO2 | cytosol | 2.3.1.41 | GMD5S_RS0200120 and (GMD5S_RS0200095 or GMD5S_RS0207355 or GMD5S_RS0207350) | -
3OAR14M16: 14-methyl-3-oxo-hexa-decanoyl-ACPNADP+ oxidoreductase | 14-methyl-3-oxo-hexa-decanoyl-ACP + H+ + NADPH <-> 14-methyl-3-hydroxy-hexa-decanoyl-ACP + NADP+ | cytosol | 1.1.1.100 | GMD5S_RS0200100 | -
3HAD14M16: 14-methyl-3-hydroxy-hexa-decanoyl-ACP hydro-lyase | 14-methyl-3-hydroxy-hexa-decanoyl-ACP -> 14-methyl-trans-hexa-dec-2-enoyl-ACP + H2O | cytosol | 4.2.1.59 | - | -
EAR14M16: 14mtpalm2eACP[c][e]:nad[c]P+ oxidoreductase (A-specific) | 14-methyl-trans-hexa-dec-2-enoyl-ACP + H+ + NADPH -> 14-methyl-hexa-decanoyl-ACP + NADP+ | cytosol | 1.3.1.10 | - | -
3OAS4M5: 4-methyl-pentanoyl-ACPmalonyl-[acyl-carrier-protein] C-acyltransferase (decarboxylating) | 4-methyl-pentanoyl-ACP + H+ + Malonyl-[acyl-carrier protein] -> 6-methyl-3-oxo-heptanoyl-ACP + acyl carrier protein + CO2 | cytosol | 2.3.1.41 | GMD5S_RS0200120 and (GMD5S_RS0207350 or GMD5S_RS0200095 or GMD5S_RS0207355) | -
3OAR6M7: 6-methyl-3-oxo-heptanoyl-ACPNADP+ oxidoreductase | 6-methyl-3-oxo-heptanoyl-ACP + H+ + NADPH <-> 6-methyl-3-hydroxy-heptanoyl-ACP + NADP+ | cytosol | 1.1.1.100 | GMD5S_RS0200100 | -
3OAS60: 3-oxoacyl-[acyl-carrier-protein] synthase (n-C6:0) | Butyryl-ACP (n-C4:0ACP) + H+ + Malonyl-[acyl-carrier protein] -> 3-Oxohexanoyl-[acyl-carrier protein] + acyl carrier protein + CO2 | cytosol | 2.3.1.41 | (GMD5S_RS0207350 or GMD5S_RS0200095 or GMD5S_RS0207355) and GMD5S_RS0200120 | -
3OAR60: 3-oxoacyl-[acyl-carrier-protein] reductase (n-C6:0) | 3-Oxohexanoyl-[acyl-carrier protein] + H+ + NADPH <-> (R)-3-Hydroxyhexanoyl-[acyl-carrier protein] + NADP+ | cytosol | 1.1.1.100 | GMD5S_RS0200100 | -
3OAS6M7: 6-methyl-heptanoyl-ACPmalonyl-[acyl-carrier-protein] C-acyltransferase (decarboxylating) | 6-methyl-heptanoyl-ACP + H+ + Malonyl-[acyl-carrier protein] -> 8-methyl-3-oxo-nonanoyl-ACP + acyl carrier protein + CO2 | cytosol | 2.3.1.41 | GMD5S_RS0200120 and (GMD5S_RS0207350 or GMD5S_RS0200095 or GMD5S_RS0207355) | -
3OAR8M9: 8-methyl-3-oxo-nonanoyl-ACPNADP+ oxidoreductase | 8-methyl-3-oxo-nonanoyl-ACP + H+ + NADPH <-> 8-methyl-3-hydroxy-nonanoyl-ACP + NADP+ | cytosol | 1.1.1.100 | GMD5S_RS0200100 | -
3OAS80: 3-oxoacyl-[acyl-carrier-protein] synthase (n-C8:0) | H+ + Hexanoyl-ACP (n-C6:0ACP) + Malonyl-[acyl-carrier protein] -> 3-Oxooctanoyl-[acyl-carrier protein] + acyl carrier protein + CO2 | cytosol | 2.3.1.41 | GMD5S_RS0200120 and (GMD5S_RS0207350 or GMD5S_RS0207355 or GMD5S_RS0200095) | -
3OAR80: 3-oxoacyl-[acyl-carrier-protein] reductase (n-C8:0) | 3-Oxooctanoyl-[acyl-carrier protein] + H+ + NADPH <-> (R)-3-Hydroxyoctanoyl-[acyl-carrier protein] + NADP+ | cytosol | 1.1.1.100 | GMD5S_RS0200100 | -
3OAS8M9: 8-methyl-nonanoyl-ACPmalonyl-[acyl-carrier-protein] C-acyltransferase (decarboxylating) | 8-methyl-nonanoyl-ACP + H+ + Malonyl-[acyl-carrier protein] -> 10-methyl-3-oxo-undecanoyl-ACP + acyl carrier protein + CO2 | cytosol | 2.3.1.41 | GMD5S_RS0200120 and (GMD5S_RS0207350 or GMD5S_RS0207355 or GMD5S_RS0200095) | -
3OAR10M11: 10-methyl-3-oxo-undecanoyl-ACPNADP+ oxidoreductase | 10-methyl-3-oxo-undecanoyl-ACP + H+ + NADPH <-> 10-methyl-3-hydroxy-undecanoyl-ACP + NADP+ | cytosol | 1.1.1.100 | GMD5S_RS0200100 | -
KAS14: beta-ketoacyl-ACP synthase | Acetyl-ACP + H+ + Malonyl-[acyl-carrier protein] -> acyl carrier protein + Acetoacetyl-ACP + CO2 | cytosol | 2.3.1.41 | (GMD5S_RS0207355 or GMD5S_RS0200095 or GMD5S_RS0207350) and GMD5S_RS0200120 | -
3OAR40: 3-oxoacyl-[acyl-carrier-protein] reductase (n-C4:0) | Acetoacetyl-ACP + H+ + NADPH <-> (3R)-3-Hydroxyacyl-[acyl-carrier protein] + NADP+ | cytosol | 1.1.1.100 | GMD5S_RS0200100 | -
C180SN: Fatty acid biosynthesis (n-C18:0) | Acetoacetyl-ACP + 23 H+ + 7 Malonyl-[acyl-carrier protein] + 16 NADPH -> 7 acyl carrier protein + 7 CO2 + 8 H2O + 16 NADP+ + Octadecanoyl-ACP (n-C18:0ACP) | cytosol | - | - | -